Nitrogen cycle - Salmonella bongori NCTC 12419
KEGG pathway sbg01310
Organism: Salmonella bongori NCTC 12419 (Prokaryotes > Bacteria > Enterobacteria > Salmonella)
Derived from the reference map by orthology, which does not show that the pathway is active here.
Class: Pathway map

Dissimilatory nitrate reduction, nitrate => ammonia (module M00530, complete in this genome)
1) Nitrate => Nitrite. Nitrite + Acceptor + H2O <=> Nitrate + Reduced acceptor (R00798, EC 1.7.99.-). Catalysed by nitrate reductase / nitrite oxidoreductase, alpha subunit: narZ (SBG_1398), narG (SBG_1622); nitrate reductase / nitrite oxidoreductase, beta subunit: narY (SBG_1399), narH (SBG_1621); nitrate reductase gamma subunit: narV (SBG_1401), narI (SBG_1619); nitrate reductase (cytochrome): napA (SBG_2056); nitrate reductase (cytochrome), electron transfer subunit: napB (SBG_2053). Alternatively: Nitrate + Hydroquinone <=> Nitrite + Quinone + H2O (R09497, EC 1.7.5.1). Catalysed by nitrate reductase / nitrite oxidoreductase, alpha subunit: narZ, narG; nitrate reductase / nitrite oxidoreductase, beta subunit: narY, narH; nitrate reductase gamma subunit: narV, narI. Alternatively: 2 Ferrocytochrome + Nitrate <=> 2 Ferricytochrome + Nitrite + H2O (R03071, EC 1.9.6.1). Catalysed by nitrate reductase (cytochrome): napA.
2) Nitrite => Ammonia. Ammonia + 3 NAD+ + 2 H2O <=> Nitrite + 3 NADH + 3 H+ (R00787, EC 1.7.1.15). Catalysed by nitrite reductase (NADH) large subunit: nirB (SBG_3082); nitrite reductase (NADH) small subunit: nirD (SBG_3083).

Modules complete in this genome
Dissimilatory nitrate reduction, nitrate => ammonia (M00530)
